One subsystem of AGORA 1.03 Staphylococcus equorum subsp. equorum Mu2, a genome-scale metabolic model of Staphylococcus equorum subsp. equorum Mu2: 8 reactions and 9 genes.

1. N-acetylglutamate synthase, EC 2.3.1.1
   Acetyl-CoA + L-glutamate(1-) => N-acetyl-L-glutamate(2-) + Coenzyme A + proton  (cytosol)
   Genes: 1159488.5.peg.749

2. Acetylornithine deacetylase, reversible
   N(2)-acetyl-L-ornithine + Water <=> acetate + Ornithine  (cytosol)
   Genes: g.24945.CDS.849 or g.24945.CDS.62

3. L Citrulline N5 carbamoyldihydrolase
   L-citrulline + Water + 2 proton <=> carbon dioxide + Ammonium + Ornithine  (cytosol)
   Genes: g.24945.CDS.816 or g.24945.CDS.91

4. ornithine carbamoyltransferase, EC 2.1.3.3
   Carbamoyl phosphate + Ornithine <=> L-citrulline + proton + hydrogenphosphate  (cytosol)
   Genes: g.24945.CDS.236

5. Ornithine Decarboxylase, EC 4.1.1.17
   proton + Ornithine => carbon dioxide + Putrescine  (cytosol)
   Genes: g.24945.CDS.2615

6. N-acetyl-g-glutamyl-phosphate reductase, EC 1.2.1.38
   2-acetamido-5-oxopentanoate + Nicotinamide adenine dinucleotide phosphate + hydrogenphosphate <=> N-acetyl-L-gamma-glutamyl phosphate(3-) + proton + Nicotinamide adenine dinucleotide phosphate - reduced  (cytosol)
   Genes: 1159488.5.peg.750

7. Arginase, EC 3.5.3.1
   L-argininium(1+) + Water => Ornithine + Urea  (cytosol)
   Genes: g.24945.CDS.753

8. L-Glutamate 5-Semialdehyde Dehydratase (Spontaneous)
   L-Glutamate 5-semialdehyde => 1-Pyrroline-5-carboxylate + Water + proton  (cytosol)
   Genes: unknown gene

Subsystem: Urea cycle